ethanolamine utilization in an organism or community that the file does not name
Subsystem of filtered-Reactions.tbl (DriesClose/Validation-PaRMMoSaHN), a genome-scale metabolic model of an organism or community that the file does not name. It holds 19 reactions and 8 genes.

- ATP + Acetate <-> ADP + Acetylphosphate in the cytosol. ATP:acetate phosphotransferase (EC 2.7.2.1), encoded by OCPOBL_05090.
- Aminoethanol -> NH3 + Acetaldehyde in the cytosol. ethanolamine ammonia-lyase (acetaldehyde-forming) (EC 4.3.1.7), encoded by OCPOBL_06525.
- NAD + Ethanol <-> H+ + NADH + Acetaldehyde in the cytosol. Ethanol:NAD+ oxidoreductase (EC 1.1.1.1), encoded by OCPOBL_06535 or OCPOBL_15640.
- NAD + Glycerol <-> H+ + NADH + D-Glyceraldehyde in the cytosol. Glycerol:NAD+ oxidoreductase (EC 1.1.1.1), encoded by OCPOBL_06535 or OCPOBL_15640 or OCPOBL_23490.
- NAD + Retinol <-> H+ + NADH + Retinal in the cytosol. Retinol:NAD+ oxidoreductase (EC 1.1.1.1), encoded by OCPOBL_06535 or OCPOBL_15640.
- H+ + NADH + Propanal <-> NAD + Optal in the cytosol. Propane-1,3-diol:NAD+ 1-oxidoreductase (EC 1.1.1.1), encoded by OCPOBL_06535 or OCPOBL_10960 or OCPOBL_14770 or OCPOBL_15640 or OCPOBL_18875.
- NAD + 2-phenylethanol <-> H+ + NADH + alpha-Tolualdehyde in the cytosol. Phenylethylalcohol:NAD+ oxidoreductase (EC 1.1.1.1), encoded by OCPOBL_06535 or OCPOBL_15640.
- NAD + Tyrosol <-> H+ + NADH + 4-Hydroxyphenylacetaldehyde in the cytosol. 4-Hydroxyphenylethanol:NAD+ oxidoreductase (EC 1.1.1.1), encoded by OCPOBL_06535 or OCPOBL_15640.
- NAD + 5beta-Cholestane-3alpha,7alpha,26-triol <-> H+ + NADH + 3alpha,7alpha-Dihydroxy-5beta-cholestan-26-al in the cytosol. rxn03282 (EC 1.1.1.1), encoded by OCPOBL_06535 or OCPOBL_15640.
- NAD + 3,4-Dihydroxyphenylethyleneglycol <-> H+ + NADH + 3,4-Dihydroxymandelaldehyde in the cytosol. 3,4-Dihydroxyphenylethyleneglycol:NAD+ oxidoreductase (EC 1.1.1.1), encoded by OCPOBL_06535 or OCPOBL_15640.
- NAD + Isoamyl alcohol <-> H+ + NADH + 3-Methylbutanal in the cytosol. 3-Methylbutanol:NAD(P) oxidoreductase (EC 1.1.1.1), encoded by OCPOBL_06535 or OCPOBL_15640.
- NAD + 1-Naphthalenemethanol <-> H+ + NADH + 1-Naphthaldehyde in the cytosol. 1-hydroxymethylnaphthalene:NAD+ oxidoreductase (EC 1.1.1.1), encoded by OCPOBL_06535 or OCPOBL_15640.
- NAD + (2-Naphthyl)methanol <-> H+ + NADH + 2-Naphthaldehyde in the cytosol. (2-naphthyl)methanol:NAD+ oxidoreductase (EC 1.1.1.1), encoded by OCPOBL_06535 or OCPOBL_15640.
- H+ + NADH + Chloral hydrate -> H2O + NAD + Trichloroethanol in the cytosol. Trichloroethanol:NAD+ oxidoreductase (EC 1.1.1.1), encoded by OCPOBL_06535 or OCPOBL_15640.
- H+ + NADH + Aldophosphamide <-> NAD + Alcophosphamide in the cytosol. alcophosphamide:NAD+ oxidoreductase (EC 1.1.1.1), encoded by OCPOBL_06535 or OCPOBL_15640.
- NAD + 2-Phenyl-1,3-propanediol monocarbamate <-> H+ + NADH + 3-Carbamoyl-2-phenylpropionaldehyde in the cytosol. 2-phenyl-1,3-propanediol monocarbamate:NAD+ oxidoreductase (EC 1.1.1.1), encoded by OCPOBL_06535 or OCPOBL_15640.
- NAD + 4-Hydroxy-5-phenyltetrahydro-1,3-oxazin-2-one <-> H+ + NADH + 5-Phenyl-1,3-oxazinane-2,4-dione in the cytosol. 4-hydroxy-5-phenyltetrahydro-1,3-oxazin-2-one:NAD+ oxidoreductase (EC 1.1.1.1), encoded by OCPOBL_06535 or OCPOBL_15640.
- NAD + trans-3-Chloro-2-propene-1-ol <-> H+ + NADH + 3-Chloroallyl aldehyde in the cytosol. trans-3-Chloro-2-propene-1-ol:NAD+ oxidoreductase (EC 1.1.1.1), encoded by OCPOBL_06535 or OCPOBL_15640.
- NAD + cis-3-Chloro-2-propene-1-ol <-> H+ + NADH + cis-3-Chloroallyl aldehyde in the cytosol. cis-3-Chloro-2-propene-1-ol:NAD+ oxidoreductase (EC 1.1.1.1), encoded by OCPOBL_06535 or OCPOBL_15640.